Fructose and mannose metabolism in Streptococcus agalactiae CCUG 49072
Subsystem of AGORA2 Streptococcus agalactiae CCUG 49072, a genome-scale metabolic model of Streptococcus agalactiae CCUG 49072, version 2.01. It holds 16 reactions and 24 genes.

1. ATP:erythritol 4-phosphotransferase (ETLPT)
   ATP + Erythritol ⇌ ADP + D-Erythritol 4-phosphate  (cytosol)
   Genes: SAG0077_RS116200 or glpK [WP_000093527.1]

2. Fructose-2, 6-Bisphosphate 2-Phosphatase (FBP26), EC 3.1.3.46
   beta-D-fructofuranose 2,6-bisphosphate(4-) + H2O → D-Fructose 6-phosphate + phosphate  (cytosol)
   Genes: SAG0077_RS113570

3. ADP:D-fructose-6-phosphate 1-phosphotransferase (ADP1P)
   ADP + D-Fructose 6-phosphate ⇌ AMP + D-Fructose 1,6-bisphosphate + H+  (cytosol)
   Genes: SAG0077_RS115140 or WP_000065863.1

4. ITP:D-fructose-6-phosphate 1-phosphotransferase (ITPF6PT)
   D-Fructose 6-phosphate + ITP(3-) ⇌ D-Fructose 1,6-bisphosphate + H+ + IDP(3-)  (cytosol)
   Genes: SAG0077_RS111420

5. D-Fructose-6-phosphate D-erythrose-4-phosphate-lyase (F6PE4PL), EC 4.1.2.22
   D-Fructose 6-phosphate + phosphate → Acetyl phosphate + D-Erythrose 4-phosphate + H2O  (cytosol)
   Genes: SAG0077_RS116630

6. Mannose-6-Phosphate Isomerase (MAN6PI), EC 5.3.1.8
   D-Mannose 6-phosphate ⇌ D-Fructose 6-phosphate  (cytosol)
   Genes: WP_001294263.1 or SAG0077_RS117385 or SAG0077_RS117215

7. UTP:D-Fructose-6-Phosphate 1-Phosphotransferase (r0191)
   D-Fructose 6-phosphate + UTP → D-Fructose 1,6-bisphosphate + H+ + UDP  (cytosol)
   Genes: SAG0077_RS111420

8. Fucokinase (FK), EC 2.7.1.52
   ATP + L-fucose → ADP + L-Fucose 1-phosphate + H+  (cytosol)
   Genes: WP_000640758.1 or SAG0077_RS118775

9. Rhamnulose-1-phosphate aldolase (RMPA), EC 4.1.2.19
   L-Rhamnulose 1-phosphate ⇌ Dihydroxyacetone phosphate + (S)-lactaldehyde  (cytosol)
   Genes: SAG0077_RS116630

10. D-Fructose 1-Phosphate D-Glyceraldehyde-3-Phosphate-Lyase (FBA2), EC 4.1.2.13
   D-Fructose 1-phosphate ⇌ Dihydroxyacetone phosphate + D-Glyceraldehyde  (cytosol)
   Genes: SAG0077_RS115100

11. Triokinase (TRIOK), EC 2.7.1.28
   ATP + D-Glyceraldehyde → ADP + Glyceraldehyde 3-phosphate + H+  (cytosol)
   Genes: SAG0077_RS112775 or WP_000869908.1 or SAG0077_RS0110600 or SAG0077_RS114170

12. salicylaldehyde:NAD+ oxidoreductase (SCALDOR)
   H2O + NAD+ + Salicylaldehyde ⇌ 2 H+ + NADH + Salicylic acid, o-Hydroxybenzoic acid  (cytosol)
   Genes: SAG0077_RS114270 or WP_000542448.1

13. xylose isomerase (XYLI2), EC 5.3.1.5
   D-glucose ⇌ D-Fructose  (cytosol)
   Genes: SAG0077_RS115760 or QOR44_RS02235 [WP_000148892.1]

14. Hexokinase (D-Fructose:ATP) (HEX7), EC 2.7.1.1, 2.7.1.4
   ATP + D-Fructose → ADP + D-Fructose 6-phosphate + H+  (cytosol)
   Genes: scrK [WP_000164274.1] or SAG0077_RS117210

15. Ketohexokinase (KHK), EC 2.7.1.3
   ATP + D-Fructose → ADP + D-Fructose 1-phosphate + H+  (cytosol)
   Genes: SAG0077_RS112160

16. UTP:D-Tagatose 6-phosphate 1-phosphotransferase (r0612)
   D-Tagatose 6-phosphate + UTP ⇌ H+ + D-Tagatose 1,6-biphosphate + UDP  (cytosol)
   Genes: SAG0077_RS111420

Genes: SAG0077_RS115140, WP_000065863.1, SAG0077_RS116200, glpK, SAG0077_RS116630, SAG0077_RS115100, SAG0077_RS113570, WP_000640758.1, SAG0077_RS118775, scrK, SAG0077_RS117210, SAG0077_RS111420, SAG0077_RS112160, WP_001294263.1, SAG0077_RS117385, SAG0077_RS117215, SAG0077_RS114270, WP_000542448.1, SAG0077_RS112775, WP_000869908.1, SAG0077_RS0110600, SAG0077_RS114170, SAG0077_RS115760, QOR44_RS02235